Transport in Homo sapiens (part 7 of 42)
Subsystem of ecHuman-isozyme (HanhanXioyoge/ECOMAP), a genome-scale metabolic model of Homo sapiens. It holds 8982 reactions and 651 genes.
The model file names no subsystems; reactions are grouped by the subsystem or pathway that their identifiers have in BiGG, VMH, KEGG or MetaCyc, so a group may be only a fragment of its pathway.

1299. (reversible) (MAR06032_REV_EXP_1)
   acetate [extracellular] + propanoate [cytosol] → acetate [cytosol] + propanoate [extracellular]
   Genes: SLC16A8

1300. (reversible) (MAR06033_REV_EXP_1)
   acetate [cytosol] + L-lactate [extracellular] → acetate [extracellular] + L-lactate [cytosol]
   Genes: SLC16A8

1301. (reversible) (MAR06032_REV_EXP_2)
   acetate [extracellular] + propanoate [cytosol] → acetate [cytosol] + propanoate [extracellular]
   Genes: SLC16A6

1302. (reversible) (MAR06033_REV_EXP_2)
   acetate [cytosol] + L-lactate [extracellular] → acetate [extracellular] + L-lactate [cytosol]
   Genes: SLC16A6

1303. (reversible) (MAR06032_REV_EXP_3)
   acetate [extracellular] + propanoate [cytosol] → acetate [cytosol] + propanoate [extracellular]
   Genes: SLC16A7

1304. (reversible) (MAR06033_REV_EXP_3)
   acetate [cytosol] + L-lactate [extracellular] → acetate [extracellular] + L-lactate [cytosol]
   Genes: SLC16A7

1305. (reversible) (MAR06032_REV_EXP_4)
   acetate [extracellular] + propanoate [cytosol] → acetate [cytosol] + propanoate [extracellular]
   Genes: SLC16A3

1306. (reversible) (MAR06033_REV_EXP_4)
   acetate [cytosol] + L-lactate [extracellular] → acetate [extracellular] + L-lactate [cytosol]
   Genes: SLC16A3

1307. (reversible) (MAR06032_REV_EXP_5)
   acetate [extracellular] + propanoate [cytosol] → acetate [cytosol] + propanoate [extracellular]
   Genes: SLC16A1

1308. (reversible) (MAR06033_REV_EXP_5)
   acetate [cytosol] + L-lactate [extracellular] → acetate [extracellular] + L-lactate [cytosol]
   Genes: SLC16A1

1309. (reversible) (MAR06032_REV_EXP_6)
   acetate [extracellular] + propanoate [cytosol] → acetate [cytosol] + propanoate [extracellular]
   Genes: SLC16A4

1310. (reversible) (MAR06033_REV_EXP_6)
   acetate [cytosol] + L-lactate [extracellular] → acetate [extracellular] + L-lactate [cytosol]
   Genes: SLC16A4

1311. (reversible) (MAR06032_REV_EXP_7)
   acetate [extracellular] + propanoate [cytosol] → acetate [cytosol] + propanoate [extracellular]
   Genes: SLC16A5

1312. (reversible) (MAR06033_REV_EXP_7)
   acetate [cytosol] + L-lactate [extracellular] → acetate [extracellular] + L-lactate [cytosol]
   Genes: SLC16A5

1313. MAR06033_EXP_1
   acetate [extracellular] + L-lactate [cytosol] → acetate [cytosol] + L-lactate [extracellular]
   Genes: SLC16A8

1314. MAR06034_EXP_1
   acetate [cytosol] + butyrate [extracellular] → acetate [extracellular] + butyrate [cytosol]
   Genes: SLC16A8

1315. MAR06033_EXP_2
   acetate [extracellular] + L-lactate [cytosol] → acetate [cytosol] + L-lactate [extracellular]
   Genes: SLC16A6

1316. MAR06034_EXP_2
   acetate [cytosol] + butyrate [extracellular] → acetate [extracellular] + butyrate [cytosol]
   Genes: SLC16A6

1317. MAR06033_EXP_3
   acetate [extracellular] + L-lactate [cytosol] → acetate [cytosol] + L-lactate [extracellular]
   Genes: SLC16A7

1318. MAR06034_EXP_3
   acetate [cytosol] + butyrate [extracellular] → acetate [extracellular] + butyrate [cytosol]
   Genes: SLC16A7

1319. MAR06033_EXP_4
   acetate [extracellular] + L-lactate [cytosol] → acetate [cytosol] + L-lactate [extracellular]
   Genes: SLC16A3

1320. MAR06034_EXP_4
   acetate [cytosol] + butyrate [extracellular] → acetate [extracellular] + butyrate [cytosol]
   Genes: SLC16A3

1321. MAR06033_EXP_5
   acetate [extracellular] + L-lactate [cytosol] → acetate [cytosol] + L-lactate [extracellular]
   Genes: SLC16A1

1322. MAR06034_EXP_5
   acetate [cytosol] + butyrate [extracellular] → acetate [extracellular] + butyrate [cytosol]
   Genes: SLC16A1

1323. MAR06033_EXP_6
   acetate [extracellular] + L-lactate [cytosol] → acetate [cytosol] + L-lactate [extracellular]
   Genes: SLC16A4

1324. MAR06034_EXP_6
   acetate [cytosol] + butyrate [extracellular] → acetate [extracellular] + butyrate [cytosol]
   Genes: SLC16A4

1325. MAR06033_EXP_7
   acetate [extracellular] + L-lactate [cytosol] → acetate [cytosol] + L-lactate [extracellular]
   Genes: SLC16A5

1326. MAR06034_EXP_7
   acetate [cytosol] + butyrate [extracellular] → acetate [extracellular] + butyrate [cytosol]
   Genes: SLC16A5

1327. (reversible) (MAR06034_REV_EXP_1)
   acetate [extracellular] + butyrate [cytosol] → acetate [cytosol] + butyrate [extracellular]
   Genes: SLC16A8

1328. MAR06035_EXP_1
   acetate [cytosol] + retinoate [extracellular] → acetate [extracellular] + retinoate [cytosol]
   Genes: SLC16A8

1329. (reversible) (MAR06034_REV_EXP_2)
   acetate [extracellular] + butyrate [cytosol] → acetate [cytosol] + butyrate [extracellular]
   Genes: SLC16A6

1330. MAR06035_EXP_2
   acetate [cytosol] + retinoate [extracellular] → acetate [extracellular] + retinoate [cytosol]
   Genes: SLC16A6

1331. (reversible) (MAR06034_REV_EXP_3)
   acetate [extracellular] + butyrate [cytosol] → acetate [cytosol] + butyrate [extracellular]
   Genes: SLC16A7

1332. MAR06035_EXP_3
   acetate [cytosol] + retinoate [extracellular] → acetate [extracellular] + retinoate [cytosol]
   Genes: SLC16A7

1333. (reversible) (MAR06034_REV_EXP_4)
   acetate [extracellular] + butyrate [cytosol] → acetate [cytosol] + butyrate [extracellular]
   Genes: SLC16A3

1334. MAR06035_EXP_4
   acetate [cytosol] + retinoate [extracellular] → acetate [extracellular] + retinoate [cytosol]
   Genes: SLC16A3

1335. (reversible) (MAR06034_REV_EXP_5)
   acetate [extracellular] + butyrate [cytosol] → acetate [cytosol] + butyrate [extracellular]
   Genes: SLC16A1

1336. MAR06035_EXP_5
   acetate [cytosol] + retinoate [extracellular] → acetate [extracellular] + retinoate [cytosol]
   Genes: SLC16A1

1337. (reversible) (MAR06034_REV_EXP_6)
   acetate [extracellular] + butyrate [cytosol] → acetate [cytosol] + butyrate [extracellular]
   Genes: SLC16A4

1338. MAR06035_EXP_6
   acetate [cytosol] + retinoate [extracellular] → acetate [extracellular] + retinoate [cytosol]
   Genes: SLC16A4

1339. (reversible) (MAR06034_REV_EXP_7)
   acetate [extracellular] + butyrate [cytosol] → acetate [cytosol] + butyrate [extracellular]
   Genes: SLC16A5

1340. MAR06035_EXP_7
   acetate [cytosol] + retinoate [extracellular] → acetate [extracellular] + retinoate [cytosol]
   Genes: SLC16A5

1341. (reversible) (MAR06035_REV_EXP_1)
   acetate [extracellular] + retinoate [cytosol] → acetate [cytosol] + retinoate [extracellular]
   Genes: SLC16A8

1342. MAR08496
   acetate [cytosol] ⇌ acetate [Golgi apparatus]
   Genes: SLC16A12 or SLC16A9 or SLC16A13

1343. MAR09679
   acetate [peroxisome] ⇌ acetate [cytosol]

1344. MAR06005_EXP_2
   acetoacetate [cytosol] + retinoate [extracellular] → acetoacetate [extracellular] + retinoate [cytosol]
   Genes: SLC16A6

1345. (reversible) (MAR06000_REV_EXP_3)
   acetoacetate [extracellular] + pyruvate [cytosol] → acetoacetate [cytosol] + pyruvate [extracellular]
   Genes: SLC16A7

1346. MAR06002_EXP_1
   acetoacetate [cytosol] + formate [extracellular] → acetoacetate [extracellular] + formate [cytosol]
   Genes: SLC16A8

1347. (reversible) (MAR06000_REV_EXP_4)
   acetoacetate [extracellular] + pyruvate [cytosol] → acetoacetate [cytosol] + pyruvate [extracellular]
   Genes: SLC16A3

1348. MAR06002_EXP_2
   acetoacetate [cytosol] + formate [extracellular] → acetoacetate [extracellular] + formate [cytosol]
   Genes: SLC16A6

1349. (reversible) (MAR06000_REV_EXP_5)
   acetoacetate [extracellular] + pyruvate [cytosol] → acetoacetate [cytosol] + pyruvate [extracellular]
   Genes: SLC16A1

1350. MAR06002_EXP_3
   acetoacetate [cytosol] + formate [extracellular] → acetoacetate [extracellular] + formate [cytosol]
   Genes: SLC16A7

1351. (reversible) (MAR06000_REV_EXP_6)
   acetoacetate [extracellular] + pyruvate [cytosol] → acetoacetate [cytosol] + pyruvate [extracellular]
   Genes: SLC16A4

1352. MAR06002_EXP_4
   acetoacetate [cytosol] + formate [extracellular] → acetoacetate [extracellular] + formate [cytosol]
   Genes: SLC16A3

1353. (reversible) (MAR06000_REV_EXP_7)
   acetoacetate [extracellular] + pyruvate [cytosol] → acetoacetate [cytosol] + pyruvate [extracellular]
   Genes: SLC16A5

1354. MAR06002_EXP_5
   acetoacetate [cytosol] + formate [extracellular] → acetoacetate [extracellular] + formate [cytosol]
   Genes: SLC16A1

1355. (reversible) (MAR06002_REV_EXP_1)
   acetoacetate [extracellular] + formate [cytosol] → acetoacetate [cytosol] + formate [extracellular]
   Genes: SLC16A8

1356. MAR06002_EXP_6
   acetoacetate [cytosol] + formate [extracellular] → acetoacetate [extracellular] + formate [cytosol]
   Genes: SLC16A4

1357. (reversible) (MAR06002_REV_EXP_2)
   acetoacetate [extracellular] + formate [cytosol] → acetoacetate [cytosol] + formate [extracellular]
   Genes: SLC16A6

1358. MAR06002_EXP_7
   acetoacetate [cytosol] + formate [extracellular] → acetoacetate [extracellular] + formate [cytosol]
   Genes: SLC16A5

1359. (reversible) (MAR06002_REV_EXP_3)
   acetoacetate [extracellular] + formate [cytosol] → acetoacetate [cytosol] + formate [extracellular]
   Genes: SLC16A7

1360. MAR06003_EXP_1
   acetoacetate [cytosol] + propanoate [extracellular] → acetoacetate [extracellular] + propanoate [cytosol]
   Genes: SLC16A8

1361. (reversible) (MAR06002_REV_EXP_4)
   acetoacetate [extracellular] + formate [cytosol] → acetoacetate [cytosol] + formate [extracellular]
   Genes: SLC16A3

1362. MAR06003_EXP_2
   acetoacetate [cytosol] + propanoate [extracellular] → acetoacetate [extracellular] + propanoate [cytosol]
   Genes: SLC16A6

1363. (reversible) (MAR06002_REV_EXP_5)
   acetoacetate [extracellular] + formate [cytosol] → acetoacetate [cytosol] + formate [extracellular]
   Genes: SLC16A1

1364. MAR06003_EXP_3
   acetoacetate [cytosol] + propanoate [extracellular] → acetoacetate [extracellular] + propanoate [cytosol]
   Genes: SLC16A7

1365. (reversible) (MAR06002_REV_EXP_6)
   acetoacetate [extracellular] + formate [cytosol] → acetoacetate [cytosol] + formate [extracellular]
   Genes: SLC16A4

1366. MAR06003_EXP_4
   acetoacetate [cytosol] + propanoate [extracellular] → acetoacetate [extracellular] + propanoate [cytosol]
   Genes: SLC16A3

1367. (reversible) (MAR06002_REV_EXP_7)
   acetoacetate [extracellular] + formate [cytosol] → acetoacetate [cytosol] + formate [extracellular]
   Genes: SLC16A5

1368. MAR06003_EXP_5
   acetoacetate [cytosol] + propanoate [extracellular] → acetoacetate [extracellular] + propanoate [cytosol]
   Genes: SLC16A1

1369. (reversible) (MAR06003_REV_EXP_1)
   acetoacetate [extracellular] + propanoate [cytosol] → acetoacetate [cytosol] + propanoate [extracellular]
   Genes: SLC16A8

1370. MAR06003_EXP_6
   acetoacetate [cytosol] + propanoate [extracellular] → acetoacetate [extracellular] + propanoate [cytosol]
   Genes: SLC16A4

1371. (reversible) (MAR06003_REV_EXP_2)
   acetoacetate [extracellular] + propanoate [cytosol] → acetoacetate [cytosol] + propanoate [extracellular]
   Genes: SLC16A6

1372. MAR06003_EXP_7
   acetoacetate [cytosol] + propanoate [extracellular] → acetoacetate [extracellular] + propanoate [cytosol]
   Genes: SLC16A5

1373. (reversible) (MAR06003_REV_EXP_3)
   acetoacetate [extracellular] + propanoate [cytosol] → acetoacetate [cytosol] + propanoate [extracellular]
   Genes: SLC16A7

1374. (reversible) (MAR06004_REV_EXP_1)
   acetoacetate [cytosol] + L-lactate [extracellular] → acetoacetate [extracellular] + L-lactate [cytosol]
   Genes: SLC16A8

1375. (reversible) (MAR06003_REV_EXP_4)
   acetoacetate [extracellular] + propanoate [cytosol] → acetoacetate [cytosol] + propanoate [extracellular]
   Genes: SLC16A3

1376. (reversible) (MAR06004_REV_EXP_2)
   acetoacetate [cytosol] + L-lactate [extracellular] → acetoacetate [extracellular] + L-lactate [cytosol]
   Genes: SLC16A6

1377. (reversible) (MAR06003_REV_EXP_5)
   acetoacetate [extracellular] + propanoate [cytosol] → acetoacetate [cytosol] + propanoate [extracellular]
   Genes: SLC16A1

1378. (reversible) (MAR06004_REV_EXP_3)
   acetoacetate [cytosol] + L-lactate [extracellular] → acetoacetate [extracellular] + L-lactate [cytosol]
   Genes: SLC16A7

1379. (reversible) (MAR06003_REV_EXP_6)
   acetoacetate [extracellular] + propanoate [cytosol] → acetoacetate [cytosol] + propanoate [extracellular]
   Genes: SLC16A4

1380. (reversible) (MAR06004_REV_EXP_4)
   acetoacetate [cytosol] + L-lactate [extracellular] → acetoacetate [extracellular] + L-lactate [cytosol]
   Genes: SLC16A3

1381. (reversible) (MAR06003_REV_EXP_7)
   acetoacetate [extracellular] + propanoate [cytosol] → acetoacetate [cytosol] + propanoate [extracellular]
   Genes: SLC16A5

1382. (reversible) (MAR06004_REV_EXP_5)
   acetoacetate [cytosol] + L-lactate [extracellular] → acetoacetate [extracellular] + L-lactate [cytosol]
   Genes: SLC16A1

1383. MAR06004_EXP_1
   acetoacetate [extracellular] + L-lactate [cytosol] → acetoacetate [cytosol] + L-lactate [extracellular]
   Genes: SLC16A8

1384. (reversible) (MAR06004_REV_EXP_6)
   acetoacetate [cytosol] + L-lactate [extracellular] → acetoacetate [extracellular] + L-lactate [cytosol]
   Genes: SLC16A4

1385. MAR06004_EXP_2
   acetoacetate [extracellular] + L-lactate [cytosol] → acetoacetate [cytosol] + L-lactate [extracellular]
   Genes: SLC16A6

1386. (reversible) (MAR06004_REV_EXP_7)
   acetoacetate [cytosol] + L-lactate [extracellular] → acetoacetate [extracellular] + L-lactate [cytosol]
   Genes: SLC16A5

1387. MAR06004_EXP_3
   acetoacetate [extracellular] + L-lactate [cytosol] → acetoacetate [cytosol] + L-lactate [extracellular]
   Genes: SLC16A7

1388. MAR06005_EXP_3
   acetoacetate [cytosol] + retinoate [extracellular] → acetoacetate [extracellular] + retinoate [cytosol]
   Genes: SLC16A7

1389. MAR06004_EXP_4
   acetoacetate [extracellular] + L-lactate [cytosol] → acetoacetate [cytosol] + L-lactate [extracellular]
   Genes: SLC16A3

1390. MAR06005_EXP_4
   acetoacetate [cytosol] + retinoate [extracellular] → acetoacetate [extracellular] + retinoate [cytosol]
   Genes: SLC16A3

1391. MAR06004_EXP_5
   acetoacetate [extracellular] + L-lactate [cytosol] → acetoacetate [cytosol] + L-lactate [extracellular]
   Genes: SLC16A1

1392. MAR06005_EXP_5
   acetoacetate [cytosol] + retinoate [extracellular] → acetoacetate [extracellular] + retinoate [cytosol]
   Genes: SLC16A1

1393. MAR06004_EXP_6
   acetoacetate [extracellular] + L-lactate [cytosol] → acetoacetate [cytosol] + L-lactate [extracellular]
   Genes: SLC16A4

1394. MAR06005_EXP_6
   acetoacetate [cytosol] + retinoate [extracellular] → acetoacetate [extracellular] + retinoate [cytosol]
   Genes: SLC16A4

1395. MAR06004_EXP_7
   acetoacetate [extracellular] + L-lactate [cytosol] → acetoacetate [cytosol] + L-lactate [extracellular]
   Genes: SLC16A5

1396. MAR06005_EXP_7
   acetoacetate [cytosol] + retinoate [extracellular] → acetoacetate [extracellular] + retinoate [cytosol]
   Genes: SLC16A5

1397. (reversible) (MAR06005_REV_EXP_1)
   acetoacetate [extracellular] + retinoate [cytosol] → acetoacetate [cytosol] + retinoate [extracellular]
   Genes: SLC16A8

1398. (reversible) (MAR06025_REV_EXP_1)
   acetoacetate [cytosol] + AKG [extracellular] → acetoacetate [extracellular] + AKG [cytosol]
   Genes: SLC16A8

1399. (reversible) (MAR06005_REV_EXP_2)
   acetoacetate [extracellular] + retinoate [cytosol] → acetoacetate [cytosol] + retinoate [extracellular]
   Genes: SLC16A6

1400. (reversible) (MAR06025_REV_EXP_2)
   acetoacetate [cytosol] + AKG [extracellular] → acetoacetate [extracellular] + AKG [cytosol]
   Genes: SLC16A6

1401. (reversible) (MAR06005_REV_EXP_3)
   acetoacetate [extracellular] + retinoate [cytosol] → acetoacetate [cytosol] + retinoate [extracellular]
   Genes: SLC16A7

1402. (reversible) (MAR06025_REV_EXP_3)
   acetoacetate [cytosol] + AKG [extracellular] → acetoacetate [extracellular] + AKG [cytosol]
   Genes: SLC16A7

1403. (reversible) (MAR06005_REV_EXP_4)
   acetoacetate [extracellular] + retinoate [cytosol] → acetoacetate [cytosol] + retinoate [extracellular]
   Genes: SLC16A3

1404. (reversible) (MAR06025_REV_EXP_4)
   acetoacetate [cytosol] + AKG [extracellular] → acetoacetate [extracellular] + AKG [cytosol]
   Genes: SLC16A3

1405. (reversible) (MAR06005_REV_EXP_5)
   acetoacetate [extracellular] + retinoate [cytosol] → acetoacetate [cytosol] + retinoate [extracellular]
   Genes: SLC16A1

1406. (reversible) (MAR06025_REV_EXP_5)
   acetoacetate [cytosol] + AKG [extracellular] → acetoacetate [extracellular] + AKG [cytosol]
   Genes: SLC16A1

1407. (reversible) (MAR06005_REV_EXP_6)
   acetoacetate [extracellular] + retinoate [cytosol] → acetoacetate [cytosol] + retinoate [extracellular]
   Genes: SLC16A4

1408. (reversible) (MAR06025_REV_EXP_6)
   acetoacetate [cytosol] + AKG [extracellular] → acetoacetate [extracellular] + AKG [cytosol]
   Genes: SLC16A4

1409. (reversible) (MAR06005_REV_EXP_7)
   acetoacetate [extracellular] + retinoate [cytosol] → acetoacetate [cytosol] + retinoate [extracellular]
   Genes: SLC16A5

1410. (reversible) (MAR06025_REV_EXP_7)
   acetoacetate [cytosol] + AKG [extracellular] → acetoacetate [extracellular] + AKG [cytosol]
   Genes: SLC16A5

1411. MAR06025_EXP_1
   acetoacetate [extracellular] + AKG [cytosol] → acetoacetate [cytosol] + AKG [extracellular]
   Genes: SLC16A8

1412. MAR06046_EXP_1
   acetoacetate [cytosol] + butyrate [extracellular] → acetoacetate [extracellular] + butyrate [cytosol]
   Genes: SLC16A8

1413. MAR06025_EXP_2
   acetoacetate [extracellular] + AKG [cytosol] → acetoacetate [cytosol] + AKG [extracellular]
   Genes: SLC16A6

1414. MAR06046_EXP_2
   acetoacetate [cytosol] + butyrate [extracellular] → acetoacetate [extracellular] + butyrate [cytosol]
   Genes: SLC16A6

1415. MAR06025_EXP_3
   acetoacetate [extracellular] + AKG [cytosol] → acetoacetate [cytosol] + AKG [extracellular]
   Genes: SLC16A7

1416. MAR06046_EXP_3
   acetoacetate [cytosol] + butyrate [extracellular] → acetoacetate [extracellular] + butyrate [cytosol]
   Genes: SLC16A7

1417. MAR06025_EXP_4
   acetoacetate [extracellular] + AKG [cytosol] → acetoacetate [cytosol] + AKG [extracellular]
   Genes: SLC16A3

1418. MAR06046_EXP_4
   acetoacetate [cytosol] + butyrate [extracellular] → acetoacetate [extracellular] + butyrate [cytosol]
   Genes: SLC16A3

1419. MAR06025_EXP_5
   acetoacetate [extracellular] + AKG [cytosol] → acetoacetate [cytosol] + AKG [extracellular]
   Genes: SLC16A1

1420. MAR06046_EXP_5
   acetoacetate [cytosol] + butyrate [extracellular] → acetoacetate [extracellular] + butyrate [cytosol]
   Genes: SLC16A1

1421. MAR06025_EXP_6
   acetoacetate [extracellular] + AKG [cytosol] → acetoacetate [cytosol] + AKG [extracellular]
   Genes: SLC16A4

1422. MAR06046_EXP_6
   acetoacetate [cytosol] + butyrate [extracellular] → acetoacetate [extracellular] + butyrate [cytosol]
   Genes: SLC16A4

1423. MAR06025_EXP_7
   acetoacetate [extracellular] + AKG [cytosol] → acetoacetate [cytosol] + AKG [extracellular]
   Genes: SLC16A5

1424. MAR06046_EXP_7
   acetoacetate [cytosol] + butyrate [extracellular] → acetoacetate [extracellular] + butyrate [cytosol]
   Genes: SLC16A5

1425. (reversible) (MAR06046_REV_EXP_1)
   acetoacetate [extracellular] + butyrate [cytosol] → acetoacetate [cytosol] + butyrate [extracellular]
   Genes: SLC16A8

1426. MAR00155
   butyrate [extracellular] ⇌ butyrate [cytosol]
   Genes: SLC27A6 or FABP3 or SLC27A1 or CD36 or SLC27A3 or FABP2 or FABP1 or FABP7 or FABP5 or SLC27A4 or FABP6 or FABP4 or FABP12 or FABP9

1427. Butyrate Mitochondrial Transport via Proton Symport, Reversible (MAR00097)
   butyrate [cytosol] + H+ [cytosol] → butyrate [mitochondria] + H+ [mitochondria]
   Genes: SLC16A1

1428. Butyrate Mitochondrial Transport via Proton Symport, Reversible (reversible) (MAR00097_REV)
   butyrate [mitochondria] + H+ [mitochondria] → butyrate [cytosol] + H+ [cytosol]
   Genes: SLC16A1

1429. MAR06019_EXP_1
   butyrate [cytosol] + pyruvate [extracellular] → butyrate [extracellular] + pyruvate [cytosol]
   Genes: SLC16A8

1430. (reversible) (MAR06019_REV_EXP_1)
   butyrate [extracellular] + pyruvate [cytosol] → butyrate [cytosol] + pyruvate [extracellular]
   Genes: SLC16A8

1431. MAR06019_EXP_2
   butyrate [cytosol] + pyruvate [extracellular] → butyrate [extracellular] + pyruvate [cytosol]
   Genes: SLC16A6

1432. (reversible) (MAR06019_REV_EXP_2)
   butyrate [extracellular] + pyruvate [cytosol] → butyrate [cytosol] + pyruvate [extracellular]
   Genes: SLC16A6

1433. MAR06019_EXP_3
   butyrate [cytosol] + pyruvate [extracellular] → butyrate [extracellular] + pyruvate [cytosol]
   Genes: SLC16A7

1434. (reversible) (MAR06019_REV_EXP_3)
   butyrate [extracellular] + pyruvate [cytosol] → butyrate [cytosol] + pyruvate [extracellular]
   Genes: SLC16A7

1435. MAR06019_EXP_4
   butyrate [cytosol] + pyruvate [extracellular] → butyrate [extracellular] + pyruvate [cytosol]
   Genes: SLC16A3

1436. (reversible) (MAR06019_REV_EXP_4)
   butyrate [extracellular] + pyruvate [cytosol] → butyrate [cytosol] + pyruvate [extracellular]
   Genes: SLC16A3

1437. MAR06019_EXP_5
   butyrate [cytosol] + pyruvate [extracellular] → butyrate [extracellular] + pyruvate [cytosol]
   Genes: SLC16A1

1438. (reversible) (MAR06019_REV_EXP_5)
   butyrate [extracellular] + pyruvate [cytosol] → butyrate [cytosol] + pyruvate [extracellular]
   Genes: SLC16A1

1439. MAR06019_EXP_6
   butyrate [cytosol] + pyruvate [extracellular] → butyrate [extracellular] + pyruvate [cytosol]
   Genes: SLC16A4

1440. (reversible) (MAR06019_REV_EXP_6)
   butyrate [extracellular] + pyruvate [cytosol] → butyrate [cytosol] + pyruvate [extracellular]
   Genes: SLC16A4

1441. MAR06019_EXP_7
   butyrate [cytosol] + pyruvate [extracellular] → butyrate [extracellular] + pyruvate [cytosol]
   Genes: SLC16A5

1442. (reversible) (MAR06019_REV_EXP_7)
   butyrate [extracellular] + pyruvate [cytosol] → butyrate [cytosol] + pyruvate [extracellular]
   Genes: SLC16A5

1443. (reversible) (MAR06027_REV_EXP_1)
   AKG [extracellular] + butyrate [cytosol] → AKG [cytosol] + butyrate [extracellular]
   Genes: SLC16A8

1444. MAR06023_EXP_1
   AKG [cytosol] + formate [extracellular] → AKG [extracellular] + formate [cytosol]
   Genes: SLC16A8

1445. (reversible) (MAR06023_REV_EXP_1)
   AKG [extracellular] + formate [cytosol] → AKG [cytosol] + formate [extracellular]
   Genes: SLC16A8

1446. MAR06023_EXP_2
   AKG [cytosol] + formate [extracellular] → AKG [extracellular] + formate [cytosol]
   Genes: SLC16A6

1447. (reversible) (MAR06023_REV_EXP_2)
   AKG [extracellular] + formate [cytosol] → AKG [cytosol] + formate [extracellular]
   Genes: SLC16A6

1448. MAR06023_EXP_3
   AKG [cytosol] + formate [extracellular] → AKG [extracellular] + formate [cytosol]
   Genes: SLC16A7

1449. (reversible) (MAR06023_REV_EXP_3)
   AKG [extracellular] + formate [cytosol] → AKG [cytosol] + formate [extracellular]
   Genes: SLC16A7

1450. MAR06023_EXP_4
   AKG [cytosol] + formate [extracellular] → AKG [extracellular] + formate [cytosol]
   Genes: SLC16A3

1451. (reversible) (MAR06023_REV_EXP_4)
   AKG [extracellular] + formate [cytosol] → AKG [cytosol] + formate [extracellular]
   Genes: SLC16A3

1452. MAR06023_EXP_5
   AKG [cytosol] + formate [extracellular] → AKG [extracellular] + formate [cytosol]
   Genes: SLC16A1

1453. (reversible) (MAR06023_REV_EXP_5)
   AKG [extracellular] + formate [cytosol] → AKG [cytosol] + formate [extracellular]
   Genes: SLC16A1

1454. MAR06023_EXP_6
   AKG [cytosol] + formate [extracellular] → AKG [extracellular] + formate [cytosol]
   Genes: SLC16A4

1455. (reversible) (MAR06023_REV_EXP_6)
   AKG [extracellular] + formate [cytosol] → AKG [cytosol] + formate [extracellular]
   Genes: SLC16A4

1456. MAR06023_EXP_7
   AKG [cytosol] + formate [extracellular] → AKG [extracellular] + formate [cytosol]
   Genes: SLC16A5

1457. (reversible) (MAR06023_REV_EXP_7)
   AKG [extracellular] + formate [cytosol] → AKG [cytosol] + formate [extracellular]
   Genes: SLC16A5

1458. MAR06024_EXP_1
   AKG [cytosol] + propanoate [extracellular] → AKG [extracellular] + propanoate [cytosol]
   Genes: SLC16A8

1459. (reversible) (MAR06024_REV_EXP_1)
   AKG [extracellular] + propanoate [cytosol] → AKG [cytosol] + propanoate [extracellular]
   Genes: SLC16A8

1460. MAR06024_EXP_2
   AKG [cytosol] + propanoate [extracellular] → AKG [extracellular] + propanoate [cytosol]
   Genes: SLC16A6

1461. (reversible) (MAR06024_REV_EXP_2)
   AKG [extracellular] + propanoate [cytosol] → AKG [cytosol] + propanoate [extracellular]
   Genes: SLC16A6

1462. MAR06024_EXP_3
   AKG [cytosol] + propanoate [extracellular] → AKG [extracellular] + propanoate [cytosol]
   Genes: SLC16A7

1463. (reversible) (MAR06024_REV_EXP_3)
   AKG [extracellular] + propanoate [cytosol] → AKG [cytosol] + propanoate [extracellular]
   Genes: SLC16A7

1464. MAR06024_EXP_4
   AKG [cytosol] + propanoate [extracellular] → AKG [extracellular] + propanoate [cytosol]
   Genes: SLC16A3

1465. (reversible) (MAR06024_REV_EXP_4)
   AKG [extracellular] + propanoate [cytosol] → AKG [cytosol] + propanoate [extracellular]
   Genes: SLC16A3

1466. MAR06024_EXP_5
   AKG [cytosol] + propanoate [extracellular] → AKG [extracellular] + propanoate [cytosol]
   Genes: SLC16A1

1467. (reversible) (MAR06024_REV_EXP_5)
   AKG [extracellular] + propanoate [cytosol] → AKG [cytosol] + propanoate [extracellular]
   Genes: SLC16A1

1468. MAR06024_EXP_6
   AKG [cytosol] + propanoate [extracellular] → AKG [extracellular] + propanoate [cytosol]
   Genes: SLC16A4

1469. (reversible) (MAR06024_REV_EXP_6)
   AKG [extracellular] + propanoate [cytosol] → AKG [cytosol] + propanoate [extracellular]
   Genes: SLC16A4

1470. MAR06024_EXP_7
   AKG [cytosol] + propanoate [extracellular] → AKG [extracellular] + propanoate [cytosol]
   Genes: SLC16A5

1471. (reversible) (MAR06024_REV_EXP_7)
   AKG [extracellular] + propanoate [cytosol] → AKG [cytosol] + propanoate [extracellular]
   Genes: SLC16A5

1472. MAR06026_EXP_1
   AKG [cytosol] + L-lactate [extracellular] → AKG [extracellular] + L-lactate [cytosol]
   Genes: SLC16A8

1473. (reversible) (MAR06026_REV_EXP_1)
   AKG [extracellular] + L-lactate [cytosol] → AKG [cytosol] + L-lactate [extracellular]
   Genes: SLC16A8

1474. MAR06026_EXP_2
   AKG [cytosol] + L-lactate [extracellular] → AKG [extracellular] + L-lactate [cytosol]
   Genes: SLC16A6

1475. (reversible) (MAR06026_REV_EXP_2)
   AKG [extracellular] + L-lactate [cytosol] → AKG [cytosol] + L-lactate [extracellular]
   Genes: SLC16A6

1476. MAR06026_EXP_3
   AKG [cytosol] + L-lactate [extracellular] → AKG [extracellular] + L-lactate [cytosol]
   Genes: SLC16A7

1477. (reversible) (MAR06026_REV_EXP_3)
   AKG [extracellular] + L-lactate [cytosol] → AKG [cytosol] + L-lactate [extracellular]
   Genes: SLC16A7

1478. MAR06026_EXP_4
   AKG [cytosol] + L-lactate [extracellular] → AKG [extracellular] + L-lactate [cytosol]
   Genes: SLC16A3

1479. (reversible) (MAR06026_REV_EXP_4)
   AKG [extracellular] + L-lactate [cytosol] → AKG [cytosol] + L-lactate [extracellular]
   Genes: SLC16A3

1480. MAR06026_EXP_5
   AKG [cytosol] + L-lactate [extracellular] → AKG [extracellular] + L-lactate [cytosol]
   Genes: SLC16A1

1481. (reversible) (MAR06026_REV_EXP_5)
   AKG [extracellular] + L-lactate [cytosol] → AKG [cytosol] + L-lactate [extracellular]
   Genes: SLC16A1

1482. MAR06026_EXP_6
   AKG [cytosol] + L-lactate [extracellular] → AKG [extracellular] + L-lactate [cytosol]
   Genes: SLC16A4

1483. (reversible) (MAR06026_REV_EXP_6)
   AKG [extracellular] + L-lactate [cytosol] → AKG [cytosol] + L-lactate [extracellular]
   Genes: SLC16A4

1484. MAR06026_EXP_7
   AKG [cytosol] + L-lactate [extracellular] → AKG [extracellular] + L-lactate [cytosol]
   Genes: SLC16A5

1485. (reversible) (MAR06026_REV_EXP_7)
   AKG [extracellular] + L-lactate [cytosol] → AKG [cytosol] + L-lactate [extracellular]
   Genes: SLC16A5

1486. MAR06027_EXP_1
   AKG [cytosol] + butyrate [extracellular] → AKG [extracellular] + butyrate [cytosol]
   Genes: SLC16A8

1487. (reversible) (MAR06027_REV_EXP_2)
   AKG [extracellular] + butyrate [cytosol] → AKG [cytosol] + butyrate [extracellular]
   Genes: SLC16A6

1488. MAR06027_EXP_2
   AKG [cytosol] + butyrate [extracellular] → AKG [extracellular] + butyrate [cytosol]
   Genes: SLC16A6

1489. (reversible) (MAR06027_REV_EXP_3)
   AKG [extracellular] + butyrate [cytosol] → AKG [cytosol] + butyrate [extracellular]
   Genes: SLC16A7

1490. MAR06027_EXP_3
   AKG [cytosol] + butyrate [extracellular] → AKG [extracellular] + butyrate [cytosol]
   Genes: SLC16A7

1491. (reversible) (MAR06027_REV_EXP_4)
   AKG [extracellular] + butyrate [cytosol] → AKG [cytosol] + butyrate [extracellular]
   Genes: SLC16A3

1492. MAR06027_EXP_4
   AKG [cytosol] + butyrate [extracellular] → AKG [extracellular] + butyrate [cytosol]
   Genes: SLC16A3

1493. (reversible) (MAR06027_REV_EXP_5)
   AKG [extracellular] + butyrate [cytosol] → AKG [cytosol] + butyrate [extracellular]
   Genes: SLC16A1

1494. MAR06027_EXP_5
   AKG [cytosol] + butyrate [extracellular] → AKG [extracellular] + butyrate [cytosol]
   Genes: SLC16A1

1495. (reversible) (MAR06027_REV_EXP_6)
   AKG [extracellular] + butyrate [cytosol] → AKG [cytosol] + butyrate [extracellular]
   Genes: SLC16A4

1496. MAR06027_EXP_6
   AKG [cytosol] + butyrate [extracellular] → AKG [extracellular] + butyrate [cytosol]
   Genes: SLC16A4

1497. (reversible) (MAR06027_REV_EXP_7)
   AKG [extracellular] + butyrate [cytosol] → AKG [cytosol] + butyrate [extracellular]
   Genes: SLC16A5

1498. MAR06027_EXP_7
   AKG [cytosol] + butyrate [extracellular] → AKG [extracellular] + butyrate [cytosol]
   Genes: SLC16A5

1499. (reversible) (MAR06028_REV_EXP_1)
   AKG [extracellular] + retinoate [cytosol] → AKG [cytosol] + retinoate [extracellular]
   Genes: SLC16A8

1500. MAR06028_EXP_1
   AKG [cytosol] + retinoate [extracellular] → AKG [extracellular] + retinoate [cytosol]
   Genes: SLC16A8

1501. (reversible) (MAR06028_REV_EXP_2)
   AKG [extracellular] + retinoate [cytosol] → AKG [cytosol] + retinoate [extracellular]
   Genes: SLC16A6

1502. MAR06028_EXP_2
   AKG [cytosol] + retinoate [extracellular] → AKG [extracellular] + retinoate [cytosol]
   Genes: SLC16A6

1503. (reversible) (MAR06028_REV_EXP_3)
   AKG [extracellular] + retinoate [cytosol] → AKG [cytosol] + retinoate [extracellular]
   Genes: SLC16A7

1504. MAR06028_EXP_3
   AKG [cytosol] + retinoate [extracellular] → AKG [extracellular] + retinoate [cytosol]
   Genes: SLC16A7

1505. (reversible) (MAR06028_REV_EXP_4)
   AKG [extracellular] + retinoate [cytosol] → AKG [cytosol] + retinoate [extracellular]
   Genes: SLC16A3

1506. MAR06028_EXP_4
   AKG [cytosol] + retinoate [extracellular] → AKG [extracellular] + retinoate [cytosol]
   Genes: SLC16A3

1507. (reversible) (MAR06028_REV_EXP_5)
   AKG [extracellular] + retinoate [cytosol] → AKG [cytosol] + retinoate [extracellular]
   Genes: SLC16A1

1508. MAR06028_EXP_5
   AKG [cytosol] + retinoate [extracellular] → AKG [extracellular] + retinoate [cytosol]
   Genes: SLC16A1

1509. (reversible) (MAR06028_REV_EXP_6)
   AKG [extracellular] + retinoate [cytosol] → AKG [cytosol] + retinoate [extracellular]
   Genes: SLC16A4

1510. MAR06028_EXP_6
   AKG [cytosol] + retinoate [extracellular] → AKG [extracellular] + retinoate [cytosol]
   Genes: SLC16A4

1511. (reversible) (MAR06028_REV_EXP_7)
   AKG [extracellular] + retinoate [cytosol] → AKG [cytosol] + retinoate [extracellular]
   Genes: SLC16A5

1512. MAR06028_EXP_7
   AKG [cytosol] + retinoate [extracellular] → AKG [extracellular] + retinoate [cytosol]
   Genes: SLC16A5

1513. Transport of Kynurenic Acid (reversible) (MAR09576_REV_EXP_1)
   4-hydroxy-2-quinolinecarboxylic acid [cytosol] + AKG [extracellular] → 4-hydroxy-2-quinolinecarboxylic acid [extracellular] + AKG [cytosol]
   Genes: SLC22A8

1514. Transport of Kynurenic Acid (MAR09576_EXP_1)
   4-hydroxy-2-quinolinecarboxylic acid [extracellular] + AKG [cytosol] → 4-hydroxy-2-quinolinecarboxylic acid [cytosol] + AKG [extracellular]
   Genes: SLC22A8

1515. Transport of Kynurenic Acid (reversible) (MAR09576_REV_EXP_2)
   4-hydroxy-2-quinolinecarboxylic acid [cytosol] + AKG [extracellular] → 4-hydroxy-2-quinolinecarboxylic acid [extracellular] + AKG [cytosol]
   Genes: SLC22A6

1516. Transport of Kynurenic Acid (MAR09576_EXP_2)
   4-hydroxy-2-quinolinecarboxylic acid [extracellular] + AKG [cytosol] → 4-hydroxy-2-quinolinecarboxylic acid [cytosol] + AKG [extracellular]
   Genes: SLC22A6

1517. Transport of Kynurenic Acid (MAR09589)
   4-hydroxy-2-quinolinecarboxylic acid [extracellular] ⇌ 4-hydroxy-2-quinolinecarboxylic acid [cytosol]

1518. Folate Transport by Oat1 (reversible) (MAR09883_REV)
   AKG [extracellular] + folate [cytosol] + Na+ [cytosol] → AKG [cytosol] + folate [extracellular] + Na+ [extracellular]
   Genes: SLC22A6

1519. MAR06330
   AKG [cytosol] + Pi [mitochondria] → AKG [mitochondria] + Pi [cytosol]
   Genes: SLC25A10

1520. MAR06286
   AKG [mitochondria] + citrate [cytosol] + H+ [cytosol] → AKG [cytosol] + citrate [mitochondria] + H+ [mitochondria]
   Genes: SLC25A1

1521. MAR08022
   AKG [cytosol] + L-2-aminoadipate [mitochondria] → AKG [mitochondria] + L-2-aminoadipate [cytosol]
   Genes: SLC25A21

1522. MAR06289
   AKG [mitochondria] + H+ [cytosol] + isocitrate [cytosol] → AKG [cytosol] + H+ [mitochondria] + isocitrate [mitochondria]
   Genes: SLC25A1

1523. MAR09588_EXP_1
   AKG [cytosol] + cimetidine [extracellular] → AKG [extracellular] + cimetidine [cytosol]
   Genes: SLC22A7

1524. Transport of Homovanillate by Oat3 (MAR11223)
   AKG [extracellular] + homovanillate [cytosol] → AKG [cytosol] + homovanillate [extracellular]
   Genes: SLC22A8

1525. MAR09588_EXP_2
   AKG [cytosol] + cimetidine [extracellular] → AKG [extracellular] + cimetidine [cytosol]
   Genes: SLC22A8

1526. Transport of 3-Hydroxy-Glutarate, Extracellular, Antiport (MAR11518)
   AKG [extracellular] + 3-Hydroxy-Glutarate [cytosol] → AKG [cytosol] + 3-Hydroxy-Glutarate [extracellular]
   Genes: SLC22A8

1527. MAR09588_EXP_3
   AKG [cytosol] + cimetidine [extracellular] → AKG [extracellular] + cimetidine [cytosol]
   Genes: SLC22A6

1528. Transport of 2-Hydroxy-Glutarate, Extracellular, Antiport (MAR11731)
   AKG [extracellular] + 2-Hydroxy-Glutarate [cytosol] → AKG [cytosol] + 2-Hydroxy-Glutarate [extracellular]
   Genes: SLC22A8

1529. MAR09623_EXP_1
   AKG [cytosol] + dehydroepiandrosterone sulfate [extracellular] → AKG [extracellular] + dehydroepiandrosterone sulfate [cytosol]
   Genes: SLC22A7

1530. Transport of Glutarate, Extracellular, Antiport (MAR11734)
   AKG [extracellular] + Glutarate [cytosol] → AKG [cytosol] + Glutarate [extracellular]
   Genes: SLC22A8

1531. MAR09623_EXP_2
   AKG [cytosol] + dehydroepiandrosterone sulfate [extracellular] → AKG [extracellular] + dehydroepiandrosterone sulfate [cytosol]
   Genes: SLC22A11

1532. Transport by Oat1/Oat3 into Extracellular Space (reversible) (MAR11811_REV_EXP_1)
   5-hydroxytryptophol [cytosol] + AKG [extracellular] → 5-hydroxytryptophol [extracellular] + AKG [cytosol]
   Genes: SLC22A8

1533. Transport by Oat1/Oat3 into Extracellular Space (MAR11811_EXP_1)
   5-hydroxytryptophol [extracellular] + AKG [cytosol] → 5-hydroxytryptophol [cytosol] + AKG [extracellular]
   Genes: SLC22A8

1534. Transport by Oat1/Oat3 into Extracellular Space (reversible) (MAR11811_REV_EXP_2)
   5-hydroxytryptophol [cytosol] + AKG [extracellular] → 5-hydroxytryptophol [extracellular] + AKG [cytosol]
   Genes: SLC22A6

1535. Transport by Oat1/Oat3 into Extracellular Space (MAR11811_EXP_2)
   5-hydroxytryptophol [extracellular] + AKG [cytosol] → 5-hydroxytryptophol [cytosol] + AKG [extracellular]
   Genes: SLC22A6

1536. uptake of torasemide into hepatocytes via OAT1 (reversible) (MAR12867_REV)
   AKG [extracellular] + Na+ [cytosol] + Torasemide [cytosol] → AKG [cytosol] + Na+ [extracellular] + Torasemide [extracellular]
   Genes: SLC22A6

1537. MAR09624_EXP_1
   AKG [cytosol] + estrone 3-sulfate [extracellular] → AKG [extracellular] + estrone 3-sulfate [cytosol]
   Genes: SLC22A7

1538. (reversible) (MAR06130_REV)
   estrone 3-sulfate [cytosol] + glutathionyl-leukotriene C4 [extracellular] + HCO3- [extracellular] → estrone 3-sulfate [extracellular] + glutathionyl-leukotriene C4 [cytosol] + HCO3- [cytosol]
   Genes: SLCO1B1

1539. MAR06129_EXP_1
   estrone 3-sulfate [extracellular] + HCO3- [cytosol] → estrone 3-sulfate [cytosol] + HCO3- [extracellular]
   Genes: SLCO1A2

1540. (reversible) (MAR06131_REV)
   estrone 3-sulfate [cytosol] + HCO3- [extracellular] + S-glutathionyl-2-4-dinitrobenzene [extracellular] → estrone 3-sulfate [extracellular] + HCO3- [cytosol] + S-glutathionyl-2-4-dinitrobenzene [cytosol]
   Genes: SLCO1B1

1541. MAR06129_EXP_2
   estrone 3-sulfate [extracellular] + HCO3- [cytosol] → estrone 3-sulfate [cytosol] + HCO3- [extracellular]
   Genes: SLCO4A1

1542. (reversible) (MAR06132_REV)
   estrone 3-sulfate [cytosol] + HCO3- [extracellular] + S-glutathionyl-ethacrynic acid [extracellular] → estrone 3-sulfate [extracellular] + HCO3- [cytosol] + S-glutathionyl-ethacrynic acid [cytosol]
   Genes: SLCO1B1

1543. MAR06129_EXP_3
   estrone 3-sulfate [extracellular] + HCO3- [cytosol] → estrone 3-sulfate [cytosol] + HCO3- [extracellular]
   Genes: SLCO1B3

1544. MAR07944
   estrone 3-sulfate [cytosol] ⇌ estrone 3-sulfate [endoplasmic reticulum]

1545. Estrone-Sulphate Transport by ABCa11 (MAR09880)
   ATP [cytosol] + estrone 3-sulfate [cytosol] + H2O [cytosol] → ADP [cytosol] + estrone 3-sulfate [extracellular] + H+ [cytosol] + Pi [cytosol]
   Genes: ABCC11

1546. MAR06129_EXP_4
   estrone 3-sulfate [extracellular] + HCO3- [cytosol] → estrone 3-sulfate [cytosol] + HCO3- [extracellular]
   Genes: SLCO1B1

1547. (reversible) (MAR01875_REV_EXP_1)
   cholate [cytosol] + GSH [extracellular] + HCO3- [extracellular] → cholate [extracellular] + GSH [cytosol] + HCO3- [cytosol]
   Genes: SLC7A9

1548. MAR01875_EXP_1
   cholate [extracellular] + GSH [cytosol] + HCO3- [cytosol] → cholate [cytosol] + GSH [extracellular] + HCO3- [extracellular]
   Genes: SLC7A9

1549. MAR01850
   cholate [cytosol] ⇌ cholate [endoplasmic reticulum]

1550. (reversible) (MAR01875_REV_EXP_2)
   cholate [cytosol] + GSH [extracellular] + HCO3- [extracellular] → cholate [extracellular] + GSH [cytosol] + HCO3- [cytosol]
   Genes: SLCO1A2